Exchange and demand reactions in Staphylococcus aureus subsp. aureus NCTC 8325
Subsystem of Staphylococcus_aureus_subsp._aureus_NCTC_8325_SEED_model (yw595/SEED), a genome-scale metabolic model of Staphylococcus aureus subsp. aureus NCTC 8325. It holds 116 reactions.

Boundary reactions, extracellular, both ways: BIOT; Riboflavin; L-Methionine S-oxide; Heme; Urea; Uridine; Thiamin; Na+_Na; met-L-ala-L; Sorbitol; L-Isoleucine; HYXN; Thymidine; Choline; Maltose; Carnitine; Ca2+; Vitamin B12r; H2O; ala-L-glu-L; D-Glucose; D-mannose-6-phosphate; gly-asp-L; Gly-Cys; L-Fucose 1-phosphate; D-glucose-6-phosphate; GLUM; gly-pro-L; L-Lactate; L-Methionine; D-Serine; Sulfate; D-Alanine; D-Fructose; Cytidine; Thyminose; L-Glutamate; Amylotriose; Gly-Phe; D-Ribose; Uracil; Ferrichrome; Sucrose; Vitamin B12; Ornithine; L-Valine; Phosphate; Gly-Tyr; Nitrite; 2-Oxoglutarate; Glycerol; NH3; XAN; Dulcose; Citrate-Mg; D-Methionine; L-Lysine; L-Alanine; Fe2+; Mn2+; Ni2+; Gly-Met; Mg_Mg; D-Mannose; ala-L-Thr-L; L-Serine; Citrate; D-Mannitol; H+; Zn2+; Arsenite; L-Cysteine; Gly-Leu; Co2+; Gly-Gln; L-Leucine; L-Proline; Ala-Leu; ARSENOBETAINE; O2; Cu2+; Glycine; L-Arginine; Molybdate; CO2; Cbl; L-alanylglycine; Arsenate; K+; L-methionine R-oxide; Ala-His; Glycerol-3-phosphate; LACT; Spermidine; BET; Fe(III)dicitrate; Cl-; GLCN; ala-L-asp-L; gly-glu-L; TRHL; L-Malate; Maltohexaose; Formate; gly-asn-L; fe3; N-Acetyl-D-glucosamine; L-Arabinose; Nitrate; Putrescine; L-Glutamine; Cys-Gly; Choline sulfate; N-Acetyl-D-mannosamine; Ala-Gln.
Boundary reactions, cytosol, both ways: Biomass.